A KEGG organism pathway
Organism: Thiorhodovibrio frisius (Prokaryotes > Bacteria > other Gammaproteobacteria > Thiorhodovibrio)
Projected from a reference pathway through KEGG orthologs, so not all of it need apply to this organism.
Only part of this genome's gene assignments is listed here.

[Reaction sequence 1]
Step 1: beta-D-Glucose 6-phosphate => D-Glucono-1,5-lactone 6-phosphate. beta-D-Glucose 6-phosphate + NADP+ <=> D-Glucono-1,5-lactone 6-phosphate + NADPH + H+ (R02736, EC 1.1.1.363, 1.1.1.49). Catalysed by glucose-6-phosphate 1-dehydrogenase: zwf_1 (Thiofri_02982), zwf_2 (Thiofri_04423). Alternatively: beta-D-Glucose 6-phosphate + NAD+ <=> D-Glucono-1,5-lactone 6-phosphate + NADH + H+ (R10907, EC 1.1.1.363). Catalysed by glucose-6-phosphate 1-dehydrogenase: zwf_1, zwf_2.
Step 2: D-Glucono-1,5-lactone 6-phosphate => 6-Phospho-D-gluconate. D-Glucono-1,5-lactone 6-phosphate + H2O <=> 6-Phospho-D-gluconate (R02035, EC 3.1.1.31). Catalysed by 6-phosphogluconolactonase: pgl (Thiofri_04120).
Step 3: 6-Phospho-D-gluconate => D-Ribulose 5-phosphate. 6-Phospho-D-gluconate + NADP+ <=> D-Ribulose 5-phosphate + CO2 + NADPH + H+ (R01528, EC 1.1.1.44). Catalysed by 6-phosphogluconate dehydrogenase: gndA (Thiofri_02981). Alternatively: 6-Phospho-D-gluconate + NAD+ <=> D-Ribulose 5-phosphate + CO2 + NADH + H+ (R10221, EC 1.1.1.343). Catalysed by 6-phosphogluconate dehydrogenase: gndA.
Step 4: D-Ribulose 5-phosphate <=> D-Xylulose 5-phosphate (R01529, EC 5.1.3.1). Catalysed by ribulose-phosphate 3-epimerase: rpe (Thiofri_03927).
Step 5: From the product of step 3: D-Ribulose 5-phosphate <=> D-Ribose 5-phosphate. D-Ribose 5-phosphate <=> D-Ribulose 5-phosphate (R01056, EC 5.3.1.6). Catalysed by ribose 5-phosphate isomerase A: rpiA (Thiofri_04351).
Step 6: D-Ribose 5-phosphate + D-Xylulose 5-phosphate <=> Sedoheptulose 7-phosphate + D-Glyceraldehyde 3-phosphate. Sedoheptulose 7-phosphate + D-Glyceraldehyde 3-phosphate <=> D-Ribose 5-phosphate + D-Xylulose 5-phosphate (R01641, EC 2.2.1.1). Catalysed by transketolase: tktA (Thiofri_04207).
Step 7: Sedoheptulose 7-phosphate + D-Glyceraldehyde 3-phosphate <=> D-Erythrose 4-phosphate + D-Fructose 6-phosphate (R08575, EC 2.2.1.2). Catalysed by transaldolase: talA (Thiofri_02551).
Step 8: D-Erythrose 4-phosphate + D-Xylulose 5-phosphate <=> D-Fructose 6-phosphate + D-Glyceraldehyde 3-phosphate. D-Fructose 6-phosphate + D-Glyceraldehyde 3-phosphate <=> D-Erythrose 4-phosphate + D-Xylulose 5-phosphate (R01067, EC 2.2.1.1). Catalysed by transketolase: tktA.
Step 9: D-Fructose 6-phosphate <=> alpha-D-Glucose 6-phosphate. alpha-D-Glucose 6-phosphate <=> D-Fructose 6-phosphate (R13199, EC 5.3.1.9). Catalysed by glucose-6-phosphate isomerase: pgi (Thiofri_04424).
Step 10: alpha-D-Glucose 6-phosphate <=> beta-D-Glucose 6-phosphate (R02739, EC 5.3.1.9). Catalysed by glucose-6-phosphate isomerase: pgi.

[Reaction sequence 2]
Step 1: alpha-D-Glucose => alpha-D-Glucose 6-phosphate. ATP + alpha-D-Glucose <=> ADP + alpha-D-Glucose 6-phosphate (R01786, EC 2.7.1.2). Catalysed by glucokinase: glk (Thiofri_00839).
Step 2: alpha-D-Glucose 6-phosphate <=> D-Fructose 6-phosphate. Reaction R13199 (pgi), as in step 9 of reaction sequence 1.
Step 3: D-Fructose 6-phosphate => D-Fructose 1,6-bisphosphate. ATP + D-Fructose 6-phosphate <=> ADP + D-Fructose 1,6-bisphosphate (R00756, EC 2.7.1.11). Catalysed by ATP-dependent phosphofructokinase / diphosphate-dependent phosphofructokinase: pfp (Thiofri_04439).
Step 4: D-Fructose 1,6-bisphosphate <=> Glycerone phosphate + D-Glyceraldehyde 3-phosphate (R01068, EC 4.1.2.13). Catalysed by fructose-bisphosphate aldolase, class II: fbaA (Thiofri_04202).
Step 5: Glycerone phosphate <=> D-Glyceraldehyde 3-phosphate. D-Glyceraldehyde 3-phosphate <=> Glycerone phosphate (R01015, EC 5.3.1.1). Catalysed by triosephosphate isomerase (TIM): tpiA (Thiofri_03015).
Step 6: D-Glyceraldehyde 3-phosphate <=> 3-Phospho-D-glyceroyl phosphate. D-Glyceraldehyde 3-phosphate + Orthophosphate + NAD+ <=> 3-Phospho-D-glyceroyl phosphate + NADH + H+ (R01061, EC 1.2.1.12). Catalysed by glyceraldehyde 3-phosphate dehydrogenase (phosphorylating): gapA (Thiofri_04206).
Step 7: 3-Phospho-D-glyceroyl phosphate <=> 3-Phospho-D-glycerate. ATP + 3-Phospho-D-glycerate <=> ADP + 3-Phospho-D-glyceroyl phosphate (R01512, EC 2.7.2.3). Catalysed by phosphoglycerate kinase: pgk (Thiofri_04204).
Step 8: 3-Phospho-D-glycerate <=> 2-Phospho-D-glycerate. 2-Phospho-D-glycerate <=> 3-Phospho-D-glycerate (R01518, EC 5.4.2.12). Catalysed by 2,3-bisphosphoglycerate-independent phosphoglycerate mutase: gpmI (Thiofri_01263).
Step 9: 2-Phospho-D-glycerate <=> Phosphoenolpyruvate. 2-Phospho-D-glycerate <=> Phosphoenolpyruvate + H2O (R00658, EC 4.2.1.11). Catalysed by enolase 1/2/3: eno (Thiofri_01938).
Step 10: Phosphoenolpyruvate => Pyruvate. ATP + Pyruvate <=> ADP + Phosphoenolpyruvate (R00200, EC 2.7.1.40). Catalysed by pyruvate kinase: pyk (Thiofri_03788), pykA (Thiofri_04203).

[Reaction sequence 3]
Step 1: Glycine + Lipoylprotein <=> [Protein]-S8-aminomethyldihydrolipoyllysine + CO2 (R03425, EC 1.4.4.2). Catalysed by glycine cleavage system P protein (glycine dehydrogenase) subunit 1: gcvPA (Thiofri_02063); glycine cleavage system P protein (glycine dehydrogenase) subunit 2: gcvPB (Thiofri_02062).
Step 2: [Protein]-S8-aminomethyldihydrolipoyllysine + Tetrahydrofolate <=> Dihydrolipoylprotein + 5,10-Methylenetetrahydrofolate + Ammonia (R04125, EC 2.1.2.10). Catalysed by glycine cleavage system T protein (aminomethyltransferase): gcvT (Thiofri_02065).
Step 3: Dihydrolipoylprotein => Lipoylprotein. Dihydrolipoylprotein + NAD+ <=> Lipoylprotein + NADH + H+ (R03815, EC 1.8.1.4). Catalysed by dihydrolipoyl dehydrogenase: lpdA (Thiofri_01291).
Step 4: From the substrate of step 2: Glycine + Tetrahydrofolate => Ammonia + 5,10-Methylenetetrahydrofolate. Glycine + Tetrahydrofolate + NAD+ <=> 5,10-Methylenetetrahydrofolate + Ammonia + CO2 + NADH + H+ (R01221, EC 1.4.1.27). Catalysed by glycine cleavage system P protein (glycine dehydrogenase) subunit 1: gcvPA; glycine cleavage system P protein (glycine dehydrogenase) subunit 2: gcvPB; dihydrolipoyl dehydrogenase: lpdA; glycine cleavage system T protein (aminomethyltransferase): gcvT; glycine cleavage system H protein: gcvH (Thiofri_02064).

[Reaction sequence 4]
Step 1: 3-Phospho-D-glycerate => 3-Phosphonooxypyruvate. 3-Phospho-D-glycerate + NAD+ <=> 3-Phosphonooxypyruvate + NADH + H+ (R01513, EC 1.1.1.95). Catalysed by D-3-phosphoglycerate dehydrogenase / 2-oxoglutarate reductase: serA (Thiofri_02514), yoaD (Thiofri_04835).
Step 2: 3-Phosphonooxypyruvate => O-Phospho-L-serine. O-Phospho-L-serine + 2-Oxoglutarate <=> 3-Phosphonooxypyruvate + L-Glutamate (R04173, EC 2.6.1.52). Catalysed by phosphoserine aminotransferase: serC (Thiofri_02513).
Step 3: O-Phospho-L-serine => L-Serine. O-Phospho-L-serine + H2O <=> L-Serine + Orthophosphate (R00582, EC 3.1.3.3). Catalysed by phosphoserine phosphatase: serB_1 (Thiofri_03561).

[Reaction sequence 5]
Step 1: Oxaloacetate + Acetyl-CoA <=> Citrate. Citrate + CoA <=> Acetyl-CoA + H2O + Oxaloacetate (R00351, EC 2.3.3.1, 2.3.3.5). Catalysed by citrate synthase: gltA2 (Thiofri_01653), gltA (Thiofri_02691); 2-methylcitrate synthase: prpC (Thiofri_04766).
Step 2: Citrate => Isocitrate. Citrate <=> cis-Aconitate + H2O (R01325, EC 4.2.1.3). Catalysed by aconitate hydratase A / 2-methylisocitrate dehydratase: acn (Thiofri_04001). Then: Isocitrate <=> cis-Aconitate + H2O (R01900, EC 4.2.1.3). Catalysed by aconitate hydratase A / 2-methylisocitrate dehydratase: acn. Alternatively: Citrate <=> Isocitrate (R01324, EC 4.2.1.3). Catalysed by aconitate hydratase A / 2-methylisocitrate dehydratase: acn.
Step 3: Isocitrate => 2-Oxoglutarate. Isocitrate + NADP+ <=> Oxalosuccinate + NADPH + H+ (R01899, EC 1.1.1.42). Catalysed by isocitrate dehydrogenase: icd (Thiofri_01855). Then: Oxalosuccinate <=> 2-Oxoglutarate + CO2 (R00268, EC 1.1.1.42). Catalysed by isocitrate dehydrogenase: icd. Alternatively: Isocitrate + NADP+ <=> 2-Oxoglutarate + CO2 + NADPH + H+ (R00267, EC 1.1.1.42). Catalysed by isocitrate dehydrogenase: icd.

[Reaction sequence 6]
Step 1: Pyruvate + Thiamin diphosphate => 2-(alpha-Hydroxyethyl)thiamine diphosphate. Pyruvate + Thiamin diphosphate <=> 2-(alpha-Hydroxyethyl)thiamine diphosphate + CO2 (R00014, EC 1.2.4.1). Catalysed by pyruvate dehydrogenase E1 component: aceE (Thiofri_01295).
Step 2: 2-(alpha-Hydroxyethyl)thiamine diphosphate + Enzyme N6-(lipoyl)lysine <=> [Dihydrolipoyllysine-residue acetyltransferase] S-acetyldihydrolipoyllysine + Thiamin diphosphate (R03270, EC 1.2.4.1). Catalysed by pyruvate dehydrogenase E1 component: aceE.
Step 3: [Dihydrolipoyllysine-residue acetyltransferase] S-acetyldihydrolipoyllysine => Acetyl-CoA + Enzyme N6-(dihydrolipoyl)lysine. Acetyl-CoA + Enzyme N6-(dihydrolipoyl)lysine <=> CoA + [Dihydrolipoyllysine-residue acetyltransferase] S-acetyldihydrolipoyllysine (R02569, EC 2.3.1.12). Catalysed by pyruvate dehydrogenase E2 component (dihydrolipoyllysine-residue acetyltransferase): aceF (Thiofri_01294).
  Alternative to steps 1-3: Pyruvate => Acetyl-CoA. Pyruvate + CoA + NAD+ <=> Acetyl-CoA + CO2 + NADH + H+ (R00209, EC 1.2.1.104). Catalysed by pyruvate dehydrogenase E1 component: aceE; dihydrolipoyl dehydrogenase: lpdA; pyruvate dehydrogenase E2 component (dihydrolipoyllysine-residue acetyltransferase): aceF. Alternatively: 2 Reduced ferredoxin + Acetyl-CoA + CO2 + 2 H+ <=> 2 Oxidized ferredoxin + Pyruvate + CoA (R01196, EC 1.2.7.1, 1.2.7.11). Catalysed by 2-oxoglutarate/2-oxoacid ferredoxin oxidoreductase subunit alpha: korA (Thiofri_04292); 2-oxoglutarate/2-oxoacid ferredoxin oxidoreductase subunit beta: korB (Thiofri_04293); pyruvate-ferredoxin/flavodoxin oxidoreductase: nifJ (Thiofri_01572). Alternatively: Pyruvate + CoA + Oxidized flavodoxin <=> Acetyl-CoA + CO2 + Reduced flavodoxin (R10866, EC 1.2.8.1). Catalysed by pyruvate-ferredoxin/flavodoxin oxidoreductase: nifJ.
Step 4: Enzyme N6-(dihydrolipoyl)lysine => Enzyme N6-(lipoyl)lysine. Enzyme N6-(dihydrolipoyl)lysine + NAD+ <=> Enzyme N6-(lipoyl)lysine + NADH + H+ (R07618, EC 1.8.1.4). Catalysed by dihydrolipoyl dehydrogenase: lpdA.

[Reaction sequence 7]
Step 1: Acetyl-CoA <=> Acetyl phosphate. Acetyl-CoA + Orthophosphate <=> CoA + Acetyl phosphate (R00230, EC 2.3.1.8). Catalysed by phosphate acetyltransferase: pta (Thiofri_02257).
Step 2: Acetyl phosphate <=> Acetate. ATP + Acetate <=> ADP + Acetyl phosphate (R00315, EC 2.7.2.1). Catalysed by acetate kinase: ackA (Thiofri_02256).

[Reaction sequence 8]
Step 1: (S)-Malate <=> Pyruvate + CO2. (S)-Malate + NADP+ <=> Pyruvate + CO2 + NADPH + H+ (R00216, EC 1.1.1.40). Catalysed by malate dehydrogenase (oxaloacetate-decarboxylating)(NADP+): maeB (Thiofri_04337), maeA (Thiofri_04884).
Step 2: Pyruvate => Phosphoenolpyruvate. ATP + Pyruvate + Orthophosphate <=> AMP + Phosphoenolpyruvate + Diphosphate (R00206, EC 2.7.9.1). Catalysed by pyruvate, orthophosphate dikinase: ppdK (Thiofri_02310).

[Reaction sequence 9 (genes listed for only part of it)]
Step 1: CO2 + D-Ribulose 1,5-bisphosphate => 3-Phospho-D-glycerate. D-Ribulose 1,5-bisphosphate + CO2 + H2O <=> 2 3-Phospho-D-glycerate (R00024, EC 4.1.1.39). Catalysed by ribulose-bisphosphate carboxylase large chain: rlp2 (Thiofri_00013), cbbL2 (Thiofri_03064), cbbM (Thiofri_04982); ribulose-bisphosphate carboxylase small chain: cbbS (Thiofri_03063).
Step 2: 3-Phospho-D-glycerate <=> 3-Phospho-D-glyceroyl phosphate. Reaction R01512 (pgk), as in step 7 of reaction sequence 2.
Step 3: 3-Phospho-D-glyceroyl phosphate <=> D-Glyceraldehyde 3-phosphate. Reaction R01061 (gapA), as in step 6 of reaction sequence 2.
Step 4: D-Glyceraldehyde 3-phosphate <=> Glycerone phosphate. Reaction R01015 (tpiA), as in step 5 of reaction sequence 2.
Step 5: D-Glyceraldehyde 3-phosphate + Glycerone phosphate <=> D-Fructose 1,6-bisphosphate. Reaction R01068 (fbaA), as in step 4 of reaction sequence 2.
Step 6: D-Fructose 1,6-bisphosphate => D-Fructose 6-phosphate. D-Fructose 1,6-bisphosphate + H2O <=> D-Fructose 6-phosphate + Orthophosphate (R00762, EC 3.1.3.11). Catalysed by fructose-1,6-bisphosphatase I: fbp (Thiofri_03755).
Step 7: D-Fructose 6-phosphate + D-Glyceraldehyde 3-phosphate <=> D-Erythrose 4-phosphate + D-Xylulose 5-phosphate. Reaction R01067 (tktA), as in step 8 of reaction sequence 1.
Step 8: D-Erythrose 4-phosphate + Glycerone phosphate => Sedoheptulose 1,7-bisphosphate. Sedoheptulose 1,7-bisphosphate <=> Glycerone phosphate + D-Erythrose 4-phosphate (R01829, EC 4.1.2.13). Catalysed by fructose-bisphosphate aldolase, class II: fbaA.
Step 9: From the product of step 7: D-Erythrose 4-phosphate + D-Fructose 6-phosphate <=> Sedoheptulose 7-phosphate + D-Glyceraldehyde 3-phosphate. Reaction R08575 (talA), as in step 7 of reaction sequence 1.
Step 10: From the product of step 8: Sedoheptulose 1,7-bisphosphate => Sedoheptulose 7-phosphate. Reaction R01845.
Step 11: Sedoheptulose 7-phosphate + D-Glyceraldehyde 3-phosphate <=> D-Ribose 5-phosphate + D-Xylulose 5-phosphate. Reaction R01641 (tktA), as in step 6 of reaction sequence 1.
Step 12: D-Ribose 5-phosphate <=> D-Ribulose 5-phosphate. Reaction R01056 (rpiA), as in step 5 of reaction sequence 1.
Step 13: From the product of step 11: D-Xylulose 5-phosphate <=> D-Ribulose 5-phosphate. Reaction R01529 (rpe), as in step 4 of reaction sequence 1.
Step 14: D-Ribulose 5-phosphate => D-Ribulose 1,5-bisphosphate. Reaction R01523.

[Reaction sequence 10 (genes listed for only part of it)]
Step 1: Acetyl-CoA <=> Pyruvate. Reaction R01196 (korA, korB, nifJ), as in the alternative to steps 1-3 of reaction sequence 6. Alternatively: Reaction R10866 (nifJ), as in the alternative to steps 1-3 of reaction sequence 6.
Step 2: Pyruvate => Phosphoenolpyruvate. ATP + Pyruvate + H2O <=> AMP + Phosphoenolpyruvate + Orthophosphate (R00199, EC 2.7.9.2). Catalysed by pyruvate, water dikinase: ppsA (Thiofri_04696). Alternatively: Reaction R00206 (ppdK), as in step 2 of reaction sequence 8.
Step 3: Phosphoenolpyruvate => Oxaloacetate. Orthophosphate + Oxaloacetate <=> H2O + Phosphoenolpyruvate + CO2 (R00345, EC 4.1.1.31). Catalysed by phosphoenolpyruvate carboxylase: ppc (Thiofri_01788).
Step 4: Oxaloacetate <=> (S)-Malate. Reaction R00342.
Step 5: (S)-Malate <=> Fumarate. (S)-Malate <=> Fumarate + H2O (R01082, EC 4.2.1.2). Catalysed by fumarate hydratase, class I: fumA (Thiofri_01973); fumarate hydratase, class II: fumC (Thiofri_04885).
Step 6: Fumarate <=> Succinate. Quinone + Succinate <=> Hydroquinone + Fumarate (R02164, EC 1.3.5.1). Catalysed by succinate dehydrogenase flavoprotein subunit: frdA (Thiofri_02434), sdhA (Thiofri_03072); succinate dehydrogenase iron-sulfur subunit: frdB (Thiofri_02433), sdhB (Thiofri_03073); succinate dehydrogenase cytochrome b subunit: sdhC_1 (Thiofri_02435), sdhC_2 (Thiofri_03070); succinate dehydrogenase membrane anchor subunit: sdhD (Thiofri_03071).
Step 7: Succinate <=> Succinyl-CoA. ATP + Succinate + CoA <=> ADP + Orthophosphate + Succinyl-CoA (R00405, EC 6.2.1.5). Catalysed by succinyl-CoA synthetase alpha subunit: sucD (Thiofri_04775); succinyl-CoA synthetase beta subunit: sucC (Thiofri_04776).
Step 8: Succinyl-CoA <=> 2-Oxoglutarate. 2 Reduced ferredoxin + Succinyl-CoA + CO2 + 2 H+ <=> 2 Oxidized ferredoxin + 2-Oxoglutarate + CoA (R01197, EC 1.2.7.11, 1.2.7.3). Catalysed by 2-oxoglutarate/2-oxoacid ferredoxin oxidoreductase subunit alpha: korA; 2-oxoglutarate/2-oxoacid ferredoxin oxidoreductase subunit beta: korB.
Step 9: 2-Oxoglutarate <=> Isocitrate. Reaction R00267 (icd), as in step 3 of reaction sequence 5.
Step 10: Isocitrate => cis-Aconitate. Reaction R01900 (acn), as in step 2 of reaction sequence 5.
Step 11: cis-Aconitate => Citrate. Reaction R01325 (acn), as in step 2 of reaction sequence 5.
Step 12: Citrate => (3S)-Citryl-CoA. Reaction R01322.
Step 13: (3S)-Citryl-CoA => Oxaloacetate + Acetyl-CoA. Reaction R00354.

[Further reactions]
  Acetyl-CoA => Malonyl-CoA. ATP + Acetyl-CoA + HCO3- <=> ADP + Orthophosphate + Malonyl-CoA (R00742, EC 6.4.1.2). Catalysed by acetyl-CoA carboxylase, biotin carboxylase subunit: accC (Thiofri_03602); acetyl-CoA carboxylase carboxyl transferase subunit alpha: accA (Thiofri_01789); acetyl-CoA carboxylase carboxyl transferase subunit beta: accD (Thiofri_02412); acetyl-CoA carboxylase biotin carboxyl carrier protein: accB (Thiofri_03601).
  D-Ribulose 1,5-bisphosphate => 2-Phosphoglycolate + 3-Phospho-D-glycerate. D-Ribulose 1,5-bisphosphate + Oxygen <=> 3-Phospho-D-glycerate + 2-Phosphoglycolate (R03140, EC 4.1.1.39). Catalysed by ribulose-bisphosphate carboxylase large chain: rlp2, cbbL2, cbbM; ribulose-bisphosphate carboxylase small chain: cbbS.
  Glycine => L-Serine. 5,10-Methylenetetrahydrofolate + Glycine + H2O <=> Tetrahydrofolate + L-Serine (R00945, EC 2.1.2.1). Catalysed by glycine hydroxymethyltransferase: glyA2 (Thiofri_02439).
  Hydroxypyruvate => D-Glycerate. D-Glycerate + NAD+ <=> Hydroxypyruvate + NADH + H+ (R01388, EC 1.1.1.29). Catalysed by glycerate dehydrogenase: Thiofri_03085.
  Acetate => Acetyl-CoA. ATP + Acetate + CoA <=> AMP + Diphosphate + Acetyl-CoA (R00235, EC 6.2.1.1). Catalysed by acetyl-CoA synthetase: acsA_2 (Thiofri_03923).
  10-Formyltetrahydrofolate => 5,10-Methenyltetrahydrofolate. 5,10-Methenyltetrahydrofolate + H2O <=> 10-Formyltetrahydrofolate + H+ (R01655, EC 3.5.4.9). Catalysed by methylenetetrahydrofolate dehydrogenase (NADP+) / methenyltetrahydrofolate cyclohydrolase: folD (Thiofri_02694).
  5,10-Methenyltetrahydrofolate => 5,10-Methylenetetrahydrofolate. 5,10-Methylenetetrahydrofolate + NADP+ <=> 5,10-Methenyltetrahydrofolate + NADPH (R01220, EC 1.5.1.5). Catalysed by methylenetetrahydrofolate dehydrogenase (NADP+) / methenyltetrahydrofolate cyclohydrolase: folD.
  5,10-Methylenetetrahydrofolate => 5-Methyltetrahydrofolate. 5-Methyltetrahydrofolate + NAD+ <=> 5,10-Methylenetetrahydrofolate + NADH + H+ (R07168, EC 1.5.1.54). Catalysed by methylenetetrahydrofolate reductase (NADH): metF (Thiofri_04212).
  L-Serine => O-Acetyl-L-serine. L-Serine + Acetyl-CoA <=> O-Acetyl-L-serine + CoA (R00586, EC 2.3.1.30). Catalysed by serine O-acetyltransferase: cysE (Thiofri_04252).
  D-Ribose 5-phosphate <=> 5-Phospho-alpha-D-ribose 1-diphosphate. ATP + D-Ribose 5-phosphate <=> AMP + 5-Phospho-alpha-D-ribose 1-diphosphate (R01049, EC 2.7.6.1). Catalysed by ribose-phosphate pyrophosphokinase: prs (Thiofri_01806).
  2-Oxoglutarate <=> L-Glutamate. L-Glutamate + NADP+ + H2O <=> 2-Oxoglutarate + Ammonia + NADPH + H+ (R00248, EC 1.4.1.3). Catalysed by glutamate dehydrogenase (NAD(P)+): gdhA (Thiofri_01487).
  2-Methylcitrate => (Z)-But-2-ene-1,2,3-tricarboxylate. 2-Methylcitrate <=> (Z)-But-2-ene-1,2,3-tricarboxylate + H2O (R04424, EC 4.2.1.79). Catalysed by 2-methylcitrate dehydratase: prpD (Thiofri_04765).
  (Z)-But-2-ene-1,2,3-tricarboxylate <=> (2S,3R)-3-Hydroxybutane-1,2,3-tricarboxylate. (2S,3R)-3-Hydroxybutane-1,2,3-tricarboxylate <=> (Z)-But-2-ene-1,2,3-tricarboxylate + H2O (R04425, EC 4.2.1.99). Catalysed by aconitate hydratase A / 2-methylisocitrate dehydratase: acn.
  2-Oxoglutarate => Succinyl-CoA. 2-Oxoglutarate + CoA + NAD+ <=> Succinyl-CoA + CO2 + NADH + H+ (R08549, EC 1.2.1.105). Catalysed by 2-oxoglutarate dehydrogenase E1 component: sucA (Thiofri_01586); dihydrolipoyl dehydrogenase: lpdA; 2-oxoglutarate dehydrogenase E2 component (dihydrolipoamide succinyltransferase): sucB (Thiofri_01585).
  alpha-D-Glucose 6-phosphate <=> beta-D-Fructose 6-phosphate (R02740, EC 5.3.1.9). Catalysed by glucose-6-phosphate isomerase: pgi.
  L-Serine => Ammonia + Pyruvate. L-Serine <=> Pyruvate + Ammonia (R00220, EC 4.3.1.19). Catalysed by threonine dehydratase: ilvA (Thiofri_04350).

[Other genes on the map]
  prpB (Thiofri_04767): methylisocitrate lyase [K03417; EC 4.1.3.30]

Name of this pathway: Carbon metabolism - Thiorhodovibrio frisius
KEGG pathway tfri01200
Class: Pathway map

[Modules complete in this genome]
  Serine biosynthesis, glycerate-3P => serine (M00020)
  Citrate cycle, first carbon oxidation, oxaloacetate => 2-oxoglutarate (M00010)
  Glycolysis, core module involving three-carbon compounds (M00002)
  Pentose phosphate pathway (Pentose phosphate cycle) (M00004)
  PRPP biosynthesis, ribose-5P => PRPP (M00005)
  Pentose phosphate pathway, oxidative phase, glucose-6P => ribulose-5P (M00006)
  Glycolysis (Embden-Meyerhof pathway), glucose => pyruvate (M00001)
  Pentose phosphate pathway, non-oxidative phase, fructose-6P => ribose-5P (M00007)
  Glycine cleavage system (M00621)
  Phosphate acetyltransferase-acetate kinase pathway, acetyl-CoA => acetate (M00579)
  Pyruvate oxidation, pyruvate => acetyl-CoA (M00307)
  CAM (Crassulacean acid metabolism), light (M00169)
